# Carbon fixation in photosynthetic organisms - Geobacillus sp. 12AMOR1
KEGG pathway gea00710
Organism: Geobacillus sp. 12AMOR1 (Prokaryotes > Bacteria > Bacilli > Geobacillus)
Genes are placed on KEGG's reference pathway by orthology. The organism may not use every step.
Class: Metabolism > Energy metabolism

[Reductive pentose phosphate cycle (Calvin cycle) (module M00165, partly present)]
1) CO2 + D-Ribulose 1,5-bisphosphate => 3-Phospho-D-glycerate. Reaction R00024. No gene is listed for this step.
2) 3-Phospho-D-glycerate => 3-Phospho-D-glyceroyl phosphate. ATP + 3-Phospho-D-glycerate <=> ADP + 3-Phospho-D-glyceroyl phosphate (R01512, EC 2.7.2.3). Catalysed by phosphoglycerate kinase: pgk (GARCT_03085).
3) 3-Phospho-D-glyceroyl phosphate => D-Glyceraldehyde 3-phosphate. D-Glyceraldehyde 3-phosphate + Orthophosphate + NAD+ <=> 3-Phospho-D-glyceroyl phosphate + NADH + H+ (R01061, EC 1.2.1.12, 1.2.1.59). Catalysed by glyceraldehyde 3-phosphate dehydrogenase (phosphorylating): gap (GARCT_03086); glyceraldehyde-3-phosphate dehydrogenase (NAD(P)+) (phosphorylating): gapB (GARCT_02782). Alternatively: D-Glyceraldehyde 3-phosphate + Orthophosphate + NADP+ <=> 3-Phospho-D-glyceroyl phosphate + NADPH + H+ (R01063, EC 1.2.1.59). Catalysed by glyceraldehyde-3-phosphate dehydrogenase (NAD(P)+) (phosphorylating): gapB.
4) D-Glyceraldehyde 3-phosphate <=> Glycerone phosphate (R01015, EC 5.3.1.1). Catalysed by triosephosphate isomerase (TIM): tpiA (GARCT_03084).
5) D-Glyceraldehyde 3-phosphate + Glycerone phosphate => D-Fructose 1,6-bisphosphate. D-Fructose 1,6-bisphosphate <=> Glycerone phosphate + D-Glyceraldehyde 3-phosphate (R01068, EC 4.1.2.13). Catalysed by fructose-bisphosphate aldolase, class II: fbaA (GARCT_03370).
6) D-Fructose 1,6-bisphosphate => D-Fructose 6-phosphate. D-Fructose 1,6-bisphosphate + H2O <=> D-Fructose 6-phosphate + Orthophosphate (R00762, EC 3.1.3.11). Catalysed by fructose-1,6-bisphosphatase II: glpX (GARCT_03367).
7) D-Fructose 6-phosphate + D-Glyceraldehyde 3-phosphate <=> D-Erythrose 4-phosphate + D-Xylulose 5-phosphate (R01067, EC 2.2.1.1). Catalysed by transketolase: tkt (GARCT_01340).
8) D-Erythrose 4-phosphate + Glycerone phosphate => Sedoheptulose 1,7-bisphosphate. Sedoheptulose 1,7-bisphosphate <=> Glycerone phosphate + D-Erythrose 4-phosphate (R01829, EC 4.1.2.13). Catalysed by fructose-bisphosphate aldolase, class II: fbaA.
9) From the product of step 7: D-Erythrose 4-phosphate + D-Fructose 6-phosphate => Sedoheptulose 7-phosphate + D-Glyceraldehyde 3-phosphate. Sedoheptulose 7-phosphate + D-Glyceraldehyde 3-phosphate <=> D-Erythrose 4-phosphate + D-Fructose 6-phosphate (R08575, EC 2.2.1.2). Catalysed by transaldolase: tal (GARCT_03369).
10) From the product of step 8: Sedoheptulose 1,7-bisphosphate => Sedoheptulose 7-phosphate. Reaction R01845. No gene is listed for this step.
11) Sedoheptulose 7-phosphate + D-Glyceraldehyde 3-phosphate <=> D-Ribose 5-phosphate + D-Xylulose 5-phosphate (R01641, EC 2.2.1.1). Catalysed by transketolase: tkt.
12) D-Ribose 5-phosphate <=> D-Ribulose 5-phosphate (R01056, EC 5.3.1.6). Catalysed by ribose 5-phosphate isomerase B: ywlF (GARCT_03354).
13) From the product of step 11: D-Xylulose 5-phosphate => D-Ribulose 5-phosphate. D-Ribulose 5-phosphate <=> D-Xylulose 5-phosphate (R01529, EC 5.1.3.1). Catalysed by ribulose-phosphate 3-epimerase: rpe (GARCT_01187).
14) D-Ribulose 5-phosphate => D-Ribulose 1,5-bisphosphate. Reaction R01523. No gene is listed for this step.

[Further reactions]
  Oxaloacetate => (S)-Malate. (S)-Malate + NAD+ <=> Oxaloacetate + NADH + H+ (R00342, EC 1.1.1.37). Catalysed by malate dehydrogenase: mdh (GARCT_02789).
  Oxaloacetate => Phosphoenolpyruvate. ATP + Oxaloacetate <=> ADP + Phosphoenolpyruvate + CO2 (R00341, EC 4.1.1.49). Catalysed by phosphoenolpyruvate carboxykinase (ATP): pckA (GARCT_02878).
